One subsystem of target_model_Cluster09_nrps_t1pks (kaist-sbml/gem), a genome-scale metabolic model of an organism or community that the file does not name: 9 reactions and 13 genes.

reaction | equation | compartment | EC | gene rule | PMID
alpha-L-arabinan arabinofuranohydrolase | H2O ⇌ Arabinan + L-Arabinose | cytoplasm | - | SAP1_RS34790 or SAP1_RS29700 | -
protein-N(pi)-phosphohistidine:N-acetylmuramate 6-phosphotransferase | Protein + N-acetylmuramate ⇌ Protein + N-acetylmuramate 6-phosphate | cytoplasm | - | SAP1_RS20335 | -
protein-N(pi)-phosphohistidine:D-glucosamine 6-phosphotransferase | Protein + 2-ammonio-2-deoxy-D-glucopyranose ⇌ Protein + D-Glucosamine 6-phosphate | cytoplasm | - | SAP1_RS20335 | -
R08860 | L-fucose + Protein ⇌ Protein + beta-L-fucose 1-phosphate(2-) | cytoplasm | - | SAP1_RS20335 | -
protein-N(pi)-phosphohistidine:N-acetyl-D-glucosamine 6-phosphotransferase | N-Acetyl-D-glucosamine + Protein ⇌ N-Acetyl-D-glucosamine 6-phosphate + Protein | cytoplasm | - | SAP1_RS20335 | -
Chitosan N-acetylglucosaminohydrolase | H2O ⇌ chitosan + D-Glucosaminide | cytoplasm | - | SAP1_RS10640 or SAP1_RS31955 | -
beta-D-glucosaminide glucosaminohydrolase | H2O ⇌ 2-ammonio-2-deoxy-D-glucopyranose + D-Glucosaminide | cytoplasm | - | SAP1_RS06620 | -
[1,4-(N-Acetyl-beta-D-glucosaminyl)]n glycanohydrolase | H2O ⇌ N-Acetyl-D-glucosamine + Chitin | cytoplasm | - | SAP1_RS16925 or SAP1_RS09275 or SAP1_RS35635 or SAP1_RS13515 or SAP1_RS15005 or SAP1_RS27170 or SAP1_RS29160 | -
[1,4-(N-Acetyl-beta-D-glucosaminyl)]n glycanohydrolase | H2O ⇌ N-Acetyl-beta-D-glucosaminide + Chitin | cytoplasm | - | SAP1_RS16925 or SAP1_RS09275 or SAP1_RS35635 or SAP1_RS13515 or SAP1_RS15005 or SAP1_RS27170 or SAP1_RS29160 | -

Subsystem: Amino sugar and nucleotide sugar metabolism